# Biosynthesis of unsaturated fatty acids - Altererythrobacter sp. BO-6
KEGG pathway alh01040
Organism: Altererythrobacter sp. BO-6 (Prokaryotes > Bacteria > Alphaproteobacteria > Altererythrobacter)
Projected from a reference pathway through KEGG orthologs, so not all of it need apply to this organism.
Class: Metabolism > Lipid metabolism

## Reactions
* Palmitoyl-CoA => Hexadecanoic acid. Palmitoyl-CoA + H2O <=> CoA + Hexadecanoic acid (R01274, EC 3.1.2.2, 3.1.2.20, 3.1.2.-). Catalysed by acyl-CoA thioesterase I: G6N82_13215; acyl-CoA thioesterase II: G6N82_03605.
